# Cardiolipin Biosynthesis CL(22:5(4Z,7Z,10Z,13Z,16Z)/22:6(4Z,7Z,10Z,13Z,16Z,19Z)/22:6(4Z,7Z,10Z,13Z,16Z,19Z)/14:0) (SMP0287695)

Organism: Homo sapiens
Category: Metabolite Pathway / Metabolic

## Summary
Cardiolipin (CL) is an important component of the inner mitochondrial membrane where it constitutes about 20% of the total lipid composition. It is essential for the optimal function of numerous enzymes that are involved in mitochondrial energy metabolism (Wikipedia). Cardiolipin biosynthesis occurs mainly in the mitochondria, but there also exists an alternative synthesis route for CDP-diacylglycerol that takes place in the endoplasmic reticulum. This second route may supplement this pathway. All membrane-localized enzymes are coloured dark green in the image. First, dihydroxyacetone phosphate (or glycerone phosphate) from glycolysis is used by the cytosolic enzyme glycerol-3-phosphate dehydrogenase [NAD(+)] to synthesize sn-glycerol 3-phosphate. Second, the mitochondrial outer membrane enzyme glycerol-3-phosphate acyltransferase esterifies an acyl-group to the sn-1 position of sn-glycerol 3-phosphate to form 1-acyl-sn-glycerol 3-phosphate (lysophosphatidic acid or LPA). Third, the enzyme 1-acyl-sn-glycerol-3-phosphate acyltransferase converts LPA into phosphatidic acid (PA or 1,2-diacyl-sn-glycerol 3-phosphate) by esterifying an acyl-group to the sn-2 position of the glycerol backbone. PA is then transferred to the inner mitochondrial membrane to continue cardiolipin synthesis. Fourth, magnesium-dependent phosphatidate cytidylyltransferase catalyzes the conversion of PA into CDP-diacylglycerol. Fifth, CDP-diacylglycerol--glycerol-3-phosphate 3-phosphatidyltransferase synthesizes phosphatidylglycerophosphate (PGP). Sixth, phosphatidylglycerophosphatase and protein-tyrosine phosphatase dephosphorylates PGP to form phosphatidylglycerol (PG). Last, cardiolipin synthase catalyzes the synthesis of cardiolipin by transferring a phosphatidyl group from a second CDP-diacylglycerol to PG. It requires a divalent metal cation cofactor.

## Reactions among these elements
1. Dihydroxyacetone phosphate + NADH => Glycerol 3-phosphate + NAD; enzyme: Glycerol-3-phosphate dehydrogenase [NAD(+)], cytoplasmic (GPD1)
2. Osbondoyl-CoA + Glycerol 3-phosphate => Coenzyme A + LysoPA(22:5(4Z,7Z,10Z,13Z,16Z)/0:0); enzyme: Glycerol-3-phosphate acyltransferase (GPAM)
3. LysoPA(22:5(4Z,7Z,10Z,13Z,16Z)/0:0) + Docosahexaenoyl-CoA => PA(22:5(4Z,7Z,10Z,13Z,16Z)/22:6(4Z,7Z,10Z,13Z,16Z,19Z)) + Coenzyme A; enzyme: 1-Acyl-sn-glycerol-3-phosphate acyltransferase epsilon (AGPAT5)
4. Cytidine triphosphate + PA(22:5(4Z,7Z,10Z,13Z,16Z)/22:6(4Z,7Z,10Z,13Z,16Z,19Z)) => Pyrophosphate + CDP-DG(22:5(4Z,7Z,10Z,13Z,16Z)/22:6(4Z,7Z,10Z,13Z,16Z,19Z)); enzyme: Phosphatidate cytidylyltransferase 2 (CDS2)
5. CDP-DG(22:5(4Z,7Z,10Z,13Z,16Z)/22:6(4Z,7Z,10Z,13Z,16Z,19Z)) + Glycerol 3-phosphate => PGP(22:5(4Z,7Z,10Z,13Z,16Z)/22:6(4Z,7Z,10Z,13Z,16Z,19Z)) + Cytidine monophosphate; enzyme: CDP-diacylglycerol--glycerol-3-phosphate 3-phosphatidyltransferase, mitochondrial (PGS1)

## Proteins
Glycerol-3-phosphate dehydrogenase [NAD(+)], cytoplasmic (GPD1, P21695); 1-Acyl-sn-glycerol-3-phosphate acyltransferase epsilon (AGPAT5, Q9NUQ2); Phosphatidate cytidylyltransferase 2 (CDS2, O95674); CDP-diacylglycerol--glycerol-3-phosphate 3-phosphatidyltransferase, mitochondrial (PGS1, Q32NB8); Phosphatidylglycerophosphatase and protein-tyrosine phosphatase 1 (PTPMT1, Q8WUK0); Cardiolipin synthase (CRLS1, Q9UJA2); Glycerol-3-phosphate acyltransferase

## Genes in the diagram
GPAM

## Metabolites
CDP-DG(22:5(4Z,7Z,10Z,13Z,16Z)/22:6(4Z,7Z,10Z,13Z,16Z,19Z)); Coenzyme A; Cytidine monophosphate; Cytidine triphosphate; Dihydroxyacetone phosphate; Docosahexaenoyl-CoA; Glycerol 3-phosphate; Hydrogen Ion; LysoPA(22:5(4Z,7Z,10Z,13Z,16Z)/0:0); NAD; NADH; Osbondoyl-CoA; PA(22:5(4Z,7Z,10Z,13Z,16Z)/22:6(4Z,7Z,10Z,13Z,16Z,19Z)); PG(16:0/16:0); PGP(22:5(4Z,7Z,10Z,13Z,16Z)/22:6(4Z,7Z,10Z,13Z,16Z,19Z)); Phosphate; Pyrophosphate; Water

## References
PMID 16678169, PMID 21173190, PMID 22409430, PMID 16460752, PMID 24549054, PMID 7772607, PMID 14702039, PMID 17974005